Cysteine and methionine metabolism in Homo sapiens
Subsystem of blankName (saracardoso/Metabolic_Models), a genome-scale metabolic model of Homo sapiens. It holds 40 reactions and 39 genes.

- H2O + SAH -> adenosine + homocysteine in the cytosol. MAR03877 (EC 3.3.1.1), encoded by AHCY or AHCYL2 or AHCYL1. PMID 8093102.
- homocysteine + serine -> H2O + L-cystathionine in the cytosol. MAR03879 (EC 4.2.1.22), encoded by CBS. PMID 681363.
- H2O + L-cystathionine -> 2-oxobutyrate + cysteine + H+ + NH3 in the cytosol. MAR03881 (EC 4.4.1.1), encoded by CTH. PMID 10212249, 629532.
- AKG + cysteine <-> glutamate + mercaptopyruvate in the cytosol. MAR03912 (EC 2.6.1.1, 2.6.1.3), encoded by GOT1 or GOT2. PMID 7426616, 7719646.
- 4-methylthio-2-oxobutanoic acid + glutamate -> AKG + methionine in the cytosol. MAR05391 (EC 2.6.1.5), encoded by TAT.
- 3-sulfopyruvate + glutamate <-> AKG + L-cysteate in the cytosol. MAR08066 (EC 2.6.1.1, 2.6.1.3), encoded by GOT1 or GOT2.
- ATP + H2O + methionine -> Pi + PPi + SAM in the cytosol. MAR03875 (EC 2.5.1.6), encoded by MAT2B or MAT1A or MAT2A. PMID 7213623. Closed in the default model.
- H2O + methionine + O2 -> 4-methylthio-2-oxobutanoic acid + H+ + H2O2 + NH3 in the cytosol. MAR05390 (EC 1.4.3.2), encoded by IL4I1.
- methionine + pyruvate -> alanine + 4-Methyl-Thio-Oxo-Butyrate in the cytosol. Methionine Transaminase (EC 3.1.1.3), no gene assigned. PMID 1770796, 3689352, 7848263, 619045. Closed in the default model.
- H+ + 4-Methyl-Thio-Oxo-Butyrate -> CO2 + 3-Methyl-Thio-Propionate in the cytosol. Methionine Decarboxylase (EC 3.1.1.3), no gene assigned. PMID 100496, 619045. Closed in the default model.
- H+ + mercaptopyruvate + sulfite -> H2S2O3 + pyruvate in the cytosol. MAR03928 (EC 2.8.1.2), encoded by MPST or TST. PMID 1953758, 851908. Closed in the default model.
- cysteine + H2O <-> H+ + H2S + NH4+ + pyruvate in the cytosol. L-Cysteine L-Homocysteine-Lyase (Deaminating) (EC 4.4.1.1), encoded by CTH. PMID 10212249, 629532.
- H+ + H2S + serine -> cysteine + H2O in the cytosol. MAR04323 (EC 4.2.1.22), encoded by CBS. PMID 681363. Closed in the default model.
- cystine + H+ + NADH <-> 2 cysteine + NAD+ in the cytosol. MAR03996 (EC 1.8.1.6), no gene assigned.
- cysteine + H2O -> 2 H+ + H2S + NH3 + pyruvate in the cytosol. MAR04302 (EC 4.4.1.1, 4.4.1.8), encoded by CTH. PMID 10212249, 629532.
- 3-mercaptolactate + cysteine + NAD+ -> 3-mercaptolactate-cysteine-disulfide + H+ + NADH in the cytosol. MAR08685, no gene assigned. Closed in the default model.
- cysteine + H+ + sulfite -> S-Sulfo-L-Cysteine in the cytosol. Formation of Sulfocysteine, no gene assigned. PMID 2621485. Closed in the default model.
- mercaptopyruvate + sulfite -> pyruvate + thiosulfate in the cytosol. MAR06515 (EC 2.8.1.2), encoded by MPST or TST.
- hydrogen-cyanide + mercaptopyruvate -> H+ + pyruvate + thiocyanate in the cytosol. MAR06518 (EC 2.8.1.2), encoded by MPST or TST.
- 5-methyl-THF + homocysteine -> H+ + methionine + THF in the cytosol. MAR03917 (EC 2.1.1.13), encoded by MTR. PMID 7961628, 9013615.
- H2O + homocysteine-thiolactone <-> H+ + homocysteine in the cytosol. MAR03920 (EC 3.1.1.2), encoded by PON1 or PON3 or PON2. PMID 12234471, 11226414.
- 2 GSH + L-Homocystine <-> GSSG + 2 homocysteine in the cytosol. Formation of Homocystine, no gene assigned. PMID 6808450, 24302617.
- H2O + N-acetylmethionine -> acetate + methionine in the cytosol. MAR03919 (EC 3.5.1.14), encoded by ABHD14A-ACY1 or ACY1. PMID 9518469. Closed in the default model.
- cystine + H+ + NADPH -> 2 cysteine + NADP+ in the cytosol. MAR03995 (EC 1.8.1.9), encoded by ATG9B or TXNRD2 or TXNRD3 or TXNRD1. PMID 18042542. Closed in the default model.
- PAPS + thioredoxin -> 2 H+ + oxidized thioredoxin + PAP + sulfite in the cytosol. MAR05381, encoded by SULT1A3.
- methylthioribose-1p -> S-methyl-5-thio-D-ribulose-1-phosphate in the cytosol. MAR05385 (EC 5.3.1.23), encoded by MRI1.
- S-methyl-5-thio-D-ribulose-1-phosphate -> 2,3-diketo-5-methylthiopentyl-1-phosphate + H2O in the cytosol. MAR05386 (EC 4.2.1.109), encoded by APIP.
- 2,3-diketo-5-methylthiopentyl-1-phosphate + H2O -> 1,2-dihydroxy-5-(methylthio)pent-1-en-3-one + Pi in the cytosol. Acireductone Synthase (EC 3.1.3.77), encoded by ENOPH1. PMID 21749716.
- 1,2-dihydroxy-5-(methylthio)pent-1-en-3-one + O2 -> 4-methylthio-2-oxobutanoic acid + formate + 2 H+ in the cytosol. Acireductone Dixoygenase 1 (EC 1.13.11.54), encoded by ADI1. PMID 21749716.
- CoA + H+ + N-acetylmethionine -> acetyl-CoA + methionine in the mitochondria. MAR05418 (EC 2.3.1.1), encoded by NAGS. PMID 12594532, 12459178. Closed in the default model.
- CoA + H+ + N-acetyl-L-cysteine <-> acetyl-CoA + cysteine in the mitochondria. MAR05419 (EC 2.3.1.1), encoded by NAGS. PMID 8898873, 7126172.
- 3-mercaptolactate + NAD+ -> H+ + mercaptopyruvate + NADH in the cytosol. MAR06519 (EC 1.1.1.27), encoded by LDHB or UEVLD or LDHC or LDHAL6A or LDHAL6B. Closed in the default model.
- hydrogen-cyanide + thiosulfate -> H+ + sulfite + thiocyanate in the mitochondria. MAR06520 (EC 2.8.1.1), encoded by MPST or TST. PMID 1953758, 9070219. Closed in the default model.
- H2O + O2 + sulfite -> H2O2 + sulfate in the mitochondria. MAR04189 (EC 1.8.3.1), encoded by SUOX. PMID 12763039, 16475804, 17459792. Closed in the default model.
- dehydroalanine + NADPH + PAPS -> L-cysteate + NADP+ + PAP in the cytosol. MAR08062, encoded by SULT1A3.
- (S)-3-sulfolactate + NAD+ <-> 3-sulfopyruvate + H+ + NADH in the cytosol. MAR08068 (EC 1.1.1.37), encoded by MDH1 or MDH1B.
- (S)-3-sulfolactate + NAD+ <-> 3-sulfopyruvate + H+ + NADH in the mitochondria. MAR08069 (EC 1.1.1.37), encoded by MDH2.
- 3-sulfopyruvate + glutamate <-> AKG + L-cysteate in the mitochondria. MAR08067 (EC 2.6.1.1, 2.6.1.3), encoded by GOT2.
- cystine + 2 GSH -> 2 cysteine + GSSG in the cytosol. MAR08682, no gene assigned. Closed in the default model.
- O2 + 2 hypotaurine -> 2 taurine in the extracellular. Hypotaurine Oxidase, Extracellular, no gene assigned. Closed in the default model.